Cardiolipin Biosynthesis CL(16:1(11Z)/18:1(11Z)/18:1(9Z)/20:1(13Z)) (SMP0011903, PW012761)

Organism: Saccharomyces cerevisiae
Category: Metabolic

Description
The biosynthesis of cardiolipin (CL) begins in the endoplasmic reticulum. Glycerone phosphate interacts with an NADPH resulting in the release of NADP and glycerol 3-phosphate. Glycerol 3-phosphate reacts with glycerol-3-phosphate O-acyltransferase resulting in the release of 1-acyl-sn-glycerol 3-phosphate (lysophosphatidic acid or LysoPA). The resulting compound reacts with an acyl-CoA via lysophosphatidate acyltransferase, resulting in the release of a phosphatidic acid (PA or 1,2-diacyl-sn-glycerol 3-phosphate). Phosphatidic acid is transported to the mitochondrial outer membrane. Once in, it gets transported into the mitochondrial inner membrane. The phosphatidic acid reacts with cytidine triphosphate through a phosphatidate cytidyltransferase resulting in the release of a CDP-diacylglycerol (CDP-DG). The resulting compound reacts with a glycerol 3-phosphate through a CDP-diacylglycerol-glycerol-3-phosphate 3-phosphatidyltransferase resulting in the release of cytidine monophosphate and phosphatidylglycerophosphate (PGP). PGP reacts with phosphatidylglycerophosphatase GEP4 resulting in the release of phosphatidylglycerol (PG). PG reacts with a CDP-DG through a cardiolipin synthase resulting in the release of CL and cytidine monophosphate. Cardiolipin remodelling begins with the removal of an acyl chain to form 1-monolysocardiolipin (1-MLCL) via the lipase Cld1p. This is followed by the enzyme Taz1p transferring an acyl chain from a phospholipid (e.g. phosphatidylcholine) to reform cardiolipin.

Proteins
Glycerol-3-phosphate O-acyltransferase 2 (GPT2, P36148); Glycerol-3-phosphate O-acyltransferase 1 (SCT1, P32784); acyl-CoA:lyso-phospholipid acyltransferase (ALE1, Q08548); Probable 1-acyl-sn-glycerol-3-phosphate acyltransferase (SLC1, P33333); Lipase 4 (TGL4, P36165); Lysophosphatidic acid:oleoyl-CoA acyltransferase 1 (LOA1, Q06508); Lipase 5 (TGL5, Q12043); CDP-diacylglycerol--glycerol-3-phosphate 3-phosphatidyltransferase (PGS1, P25578); Phosphatidate cytidylyltransferase, mitochondrial (TAM41, P53230); Phosphatidylglycerophosphatase GEP4, mitochondrial (GEP4, P38812); Protein UPS1, mitochondrial (UPS1, Q05776); Mitochondrial distribution and morphology protein 34 (MDM34, P53083); Phosphatidate cytidylyltransferase (CDS1, P38221); Mitochondrial distribution and morphology protein 35 (MDM35, O60200); Maintenance of mitochondrial morphology protein 1 (MMM1, P41800); Mitochondrial distribution and morphology protein 10 (MDM10, P18409); Mitochondrial distribution and morphology protein 12 (MDM12, Q92328); Cardiolipin synthase (CMP-forming) (CRD1, Q07560); lipase Cldp1 (CENPK1137D_3078, N1P9W4); transacylase Taz1p (CENPK1137D_1833, N1NWI7)

Metabolites
(2E)-Hexadecenoyl-CoA; 1-MLCL(0:0/16:0/16:0/16:0); 1-palmitoylglycerol 3-phosphate; 2-MLCL(16:0/16:0/16:0/0:0); CDP-DG(16:1(11Z)/18:1(11Z)); CDP-DG(18:1(9Z)/20:1(13Z)); CL(16:1(11Z)/18:1(11Z)/18:1(9Z)/20:1(13Z)); Coenzyme A; Cytidine monophosphate; Cytidine triphosphate; Glycerol 3-phosphate; Glycerone phosphate; Hydrogen Ion; NADP; NADPH; PA(16:1(11Z)/18:1(11Z)); PG(16:1(11Z)/18:1(11Z)); PGP(16:1(11Z)/18:1(11Z)); Palmityl-CoA; Phosphate; Pyrophosphate; Water

Steps
1. Hydrogen Ion + Glycerone phosphate + NADPH => NADP + Glycerol 3-phosphate
2. (2E)-Hexadecenoyl-CoA + Glycerol 3-phosphate => Coenzyme A + 1-palmitoylglycerol 3-phosphate; catalyst: Glycerol-3-phosphate O-acyltransferase (GPT2, SCT1)
3. Palmityl-CoA + 1-palmitoylglycerol 3-phosphate => Coenzyme A + PA(16:1(11Z)/18:1(11Z)); catalyst: oleoyl-CoA: lysophosphatidate acyltransferase (LOA1, ALE1, TGL4, SLC1, TGL5)
4. Transport: PA(16:1(11Z)/18:1(11Z)) [Mitochondrial Outer Membrane] => PA(16:1(11Z)/18:1(11Z)) [Inner Membrane]; transporter: Ups1/Mdm35p heterodimer (UPS1, MDM35)
5. Transport: PA(16:1(11Z)/18:1(11Z)) [Endoplasmic Reticulum] => PA(16:1(11Z)/18:1(11Z)) [Mitochondrial Outer Membrane]; transporter: ERMES COMPLEX (MMM1, MDM12, MDM10, MDM34)
6. PA(16:1(11Z)/18:1(11Z)) + Cytidine triphosphate + Hydrogen Ion => Pyrophosphate + CDP-DG(16:1(11Z)/18:1(11Z)); catalyst: Phosphatidate cytidylyltransferase (CDS1, TAM41); EC 2.7.7.41
7. Glycerol 3-phosphate + CDP-DG(16:1(11Z)/18:1(11Z)) => Cytidine monophosphate + Hydrogen Ion + PGP(16:1(11Z)/18:1(11Z)); catalyst: CDP-diacylglycerol--glycerol-3-phosphate 3-phosphatidyltransferase (PGS1); EC 2.7.8.5
8. Water + PGP(16:1(11Z)/18:1(11Z)) => PG(16:1(11Z)/18:1(11Z)) + Phosphate; catalyst: Phosphatidylglycerophosphatase GEP4, mitochondrial (GEP4); EC 3.1.3.27
9. CDP-DG(18:1(9Z)/20:1(13Z)) + PG(16:1(11Z)/18:1(11Z)) => Cytidine monophosphate + CL(16:1(11Z)/18:1(11Z)/18:1(9Z)/20:1(13Z)) + Hydrogen Ion; catalyst: Cardiolipin synthase (CMP-forming) (CRD1); EC 2.7.8.41
10. CL(16:1(11Z)/18:1(11Z)/18:1(9Z)/20:1(13Z)) => CL(16:1(11Z)/18:1(11Z)/18:1(9Z)/20:1(13Z)) (the change is not specified)
11. CL(16:1(11Z)/18:1(11Z)/18:1(9Z)/20:1(13Z)) => 1-MLCL(0:0/16:0/16:0/16:0); catalyst: lipase Cldp1 (CENPK1137D_3078)
12. 1-MLCL(0:0/16:0/16:0/16:0) => 2-MLCL(16:0/16:0/16:0/0:0)
13. 2-MLCL(16:0/16:0/16:0/0:0) => 2-MLCL(16:0/16:0/16:0/0:0) (the change is not specified)
14. 2-MLCL(16:0/16:0/16:0/0:0) => CL(16:1(11Z)/18:1(11Z)/18:1(9Z)/20:1(13Z)); catalyst: transacylase Taz1p (CENPK1137D_1833)

References
PMID 24184646